Pathway: Nucleotide metabolism - Chryseobacterium gleum
KEGG pathway cgle01232
Organism: Chryseobacterium gleum (Prokaryotes > Bacteria > Bacteroidota > Chryseobacterium)
Genes are placed on KEGG's reference pathway by orthology. The organism may not use every step.
Class: Pathway map

## Deoxyribonucleotide biosynthesis, ADP/GDP/CDP/UDP => dATP/dGTP/dCTP/dUTP (module M00053, complete in this genome)
(1) ADP => dADP. dADP + Thioredoxin disulfide + H2O <=> Thioredoxin + ADP (R02017, EC 1.17.4.1). Catalysed by ribonucleoside-diphosphate reductase alpha chain: nrdE2 (NCTC11432_02342); ribonucleoside-diphosphate reductase beta chain: nrdB (NCTC11432_02340).
(2) dADP <=> dATP. ATP + dADP <=> ADP + dATP (R01137, EC 2.7.4.6). Catalysed by nucleoside-diphosphate kinase: ndk (NCTC11432_00282).
(3) New starting compound: GDP => dGDP. dGDP + Thioredoxin disulfide + H2O <=> GDP + Thioredoxin (R02019, EC 1.17.4.1). Catalysed by ribonucleoside-diphosphate reductase alpha chain: nrdE2; ribonucleoside-diphosphate reductase beta chain: nrdB.
(4) dGDP <=> dGTP. ATP + dGDP <=> ADP + dGTP (R01857, EC 2.7.4.6). Catalysed by nucleoside-diphosphate kinase: ndk.
(5) New starting compound: CDP => dCDP. dCDP + Thioredoxin disulfide + H2O <=> Thioredoxin + CDP (R02024, EC 1.17.4.1). Catalysed by ribonucleoside-diphosphate reductase alpha chain: nrdE2; ribonucleoside-diphosphate reductase beta chain: nrdB.
(6) dCDP <=> dCTP. ATP + dCDP <=> ADP + dCTP (R02326, EC 2.7.4.6). Catalysed by nucleoside-diphosphate kinase: ndk.
(7) New starting compound: UDP <=> dUDP. dUDP + Thioredoxin disulfide + H2O <=> Thioredoxin + UDP (R02018, EC 1.17.4.1). Catalysed by ribonucleoside-diphosphate reductase alpha chain: nrdE2; ribonucleoside-diphosphate reductase beta chain: nrdB.
(8) dUDP <=> dUTP. ATP + dUDP <=> ADP + dUTP (R02331, EC 2.7.4.6). Catalysed by nucleoside-diphosphate kinase: ndk.

## Guanine ribonucleotide biosynthesis, IMP => GDP,GTP (module M00050, complete in this genome)
(1) IMP => Xanthosine 5'-phosphate. IMP + NAD+ + H2O <=> Xanthosine 5'-phosphate + NADH + H+ (R01130, EC 1.1.1.205). Catalysed by IMP dehydrogenase: guaB (NCTC11432_02901).
(2) Xanthosine 5'-phosphate => GMP. ATP + Xanthosine 5'-phosphate + Ammonia <=> AMP + Diphosphate + GMP (R01230, EC 6.3.5.2). Catalysed by GMP synthase (glutamine-hydrolysing): guaA (NCTC11432_00031). Alternatively: ATP + Xanthosine 5'-phosphate + L-Glutamine + H2O <=> AMP + Diphosphate + GMP + L-Glutamate (R01231, EC 6.3.5.2). Catalysed by GMP synthase (glutamine-hydrolysing): guaA.
(3) GMP <=> GDP. ATP + GMP <=> ADP + GDP (R00332, EC 2.7.4.8). Catalysed by guanylate kinase: gmk (NCTC11432_02529).
(4) GDP <=> GTP. ATP + GDP <=> ADP + GTP (R00330, EC 2.7.4.6). Catalysed by nucleoside-diphosphate kinase: ndk.

## Pyrimidine ribonucleotide biosynthesis, UMP => UDP/UTP,CDP/CTP (module M00052, complete in this genome)
(1) UMP <=> UDP. ATP + UMP <=> ADP + UDP (R00158, EC 2.7.4.22). Catalysed by uridylate kinase: pyrH (NCTC11432_00443).
(2) UDP <=> UTP. ATP + UDP <=> ADP + UTP (R00156, EC 2.7.4.6). Catalysed by nucleoside-diphosphate kinase: ndk.
(3) UTP => CTP. ATP + UTP + Ammonia <=> ADP + Orthophosphate + CTP (R00571, EC 6.3.4.2). Catalysed by CTP synthase: pyrG (NCTC11432_02633). Alternatively: ATP + UTP + L-Glutamine + H2O <=> ADP + Orthophosphate + CTP + L-Glutamate (R00573, EC 6.3.4.2). Catalysed by CTP synthase: pyrG.
(4) CTP <=> CDP. ATP + CDP <=> ADP + CTP (R00570, EC 2.7.4.6). Catalysed by nucleoside-diphosphate kinase: ndk.

## Adenine ribonucleotide biosynthesis, IMP => ADP,ATP (module M00049, complete in this genome)
(1) IMP => N6-(1,2-Dicarboxyethyl)-AMP. GTP + IMP + L-Aspartate <=> GDP + Orthophosphate + N6-(1,2-Dicarboxyethyl)-AMP (R01135, EC 6.3.4.4). Catalysed by adenylosuccinate synthase: purA_1 (NCTC11432_02805), purA_2 (NCTC11432_03278), purA_3 (NCTC11432_04736).
(2) N6-(1,2-Dicarboxyethyl)-AMP => AMP. N6-(1,2-Dicarboxyethyl)-AMP <=> Fumarate + AMP (R01083, EC 4.3.2.2). Catalysed by adenylosuccinate lyase: purB (NCTC11432_01672).
(3) AMP <=> ADP. ATP + AMP <=> 2 ADP (R00127, EC 2.7.4.3). Catalysed by adenylate kinase: adk (NCTC11432_04731).
(4) ADP <=> ATP. ATP + NDP <=> ADP + Nucleoside triphosphate (R00331, EC 2.7.4.6). Catalysed by nucleoside-diphosphate kinase: ndk.

## Pyrimidine deoxyribonucleotide biosynthesis, UDP => dTTP (module M00938, partly present)
(1) UDP <=> dUDP. Reaction R02018 (nrdE2, nrdB), as in step 7 of module M00053.
(2) dUDP <=> dUTP. Reaction R02331 (ndk), as in step 8 of module M00053.
(3) dUTP => dUMP. Reaction R02100. No gene is listed for this step.
(4) dUMP => dTMP. dUMP + 5,10-Methylenetetrahydrofolate <=> Dihydrofolate + dTMP (R02101, EC 2.1.1.45). Catalysed by thymidylate synthase: thyA (NCTC11432_02040).
(5) dTMP => dTDP. Reaction R02094. No gene is listed for this step.
(6) dTDP <=> dTTP. ATP + dTDP <=> ADP + dTTP (R02093, EC 2.7.4.6). Catalysed by nucleoside-diphosphate kinase: ndk.

## Adenine ribonucleotide degradation, AMP => Urate (module M00958, partly present)
(1) AMP => IMP. Reaction R00181. No gene is listed for this step.
(2) IMP => Inosine. IMP + H2O <=> Inosine + Orthophosphate (R01126, EC 3.1.3.5). Catalysed by 5'-nucleotidase: NCTC11432_02565, yfkN (NCTC11432_04214); 5'/3'-nucleotidase: surE (NCTC11432_03321).
(3) From the substrate of step 1: AMP => Adenosine. AMP + H2O <=> Adenosine + Orthophosphate (R00183, EC 3.1.3.5). Catalysed by 5'-nucleotidase: NCTC11432_02565, yfkN; 5'/3'-nucleotidase: surE.
(4) Adenosine => Inosine. Adenosine + H2O <=> Inosine + Ammonia (R01560, EC 3.5.4.4). Catalysed by adenosine deaminase CECR1: NCTC11432_01747.
(5) Inosine <=> Hypoxanthine. Inosine + Orthophosphate <=> Hypoxanthine + alpha-D-Ribose 1-phosphate (R01863, EC 2.4.2.1). Catalysed by purine-nucleoside phosphorylase: punA (NCTC11432_02697); purine-nucleoside phosphorylase: deoD (NCTC11432_04115).
(6) Hypoxanthine => Xanthine. Reaction R01768 or R01769. No gene is listed for this step.
(7) Xanthine => Urate. Reaction R02103 or R02107. No gene is listed for this step.

## Guanine ribonucleotide degradation, GMP => Urate (module M00959, partly present)
(1) GMP => Guanosine. GMP + H2O <=> Guanosine + Orthophosphate (R01227, EC 3.1.3.5). Catalysed by 5'-nucleotidase: NCTC11432_02565, yfkN; 5'/3'-nucleotidase: surE.
(2) Guanosine <=> Guanine. Guanosine + Orthophosphate <=> Guanine + alpha-D-Ribose 1-phosphate (R02147, EC 2.4.2.1). Catalysed by purine-nucleoside phosphorylase: punA; purine-nucleoside phosphorylase: deoD.
(3) Guanine => Xanthine. Reaction R01676. No gene is listed for this step.
(4) Xanthine => Urate. Reaction R02103 or R02107. No gene is listed for this step.

## Further reactions
- Adenine <=> AMP. AMP + Diphosphate <=> Adenine + 5-Phospho-alpha-D-ribose 1-diphosphate (R00190, EC 2.4.2.7). Catalysed by adenine phosphoribosyltransferase: apt (NCTC11432_03472).
- Hypoxanthine => IMP. IMP + Diphosphate <=> Hypoxanthine + 5-Phospho-alpha-D-ribose 1-diphosphate (R01132, EC 2.4.2.8). Catalysed by hypoxanthine phosphoribosyltransferase: hpt (NCTC11432_04732).
- GMP => IMP. IMP + Ammonia + NADP+ <=> GMP + NADPH + H+ (R01134, EC 1.7.1.7). Catalysed by GMP reductase: guaC (NCTC11432_03317).
- dGTP => Deoxyguanosine. dGTP + H2O <=> Deoxyguanosine + Triphosphate (R01856, EC 3.1.5.1). Catalysed by dGTPase: dgt (NCTC11432_01583).
- dGMP => Deoxyguanosine. dGMP + H2O <=> Deoxyguanosine + Orthophosphate (R01968, EC 3.1.3.5). Catalysed by 5'-nucleotidase: NCTC11432_02565, yfkN; 5'/3'-nucleotidase: surE.
- Deoxyguanosine <=> Guanine. Deoxyguanosine + Orthophosphate <=> Guanine + 2-Deoxy-D-ribose 1-phosphate (R01969, EC 2.4.2.1). Catalysed by purine-nucleoside phosphorylase: punA; purine-nucleoside phosphorylase: deoD.
- Guanine => GMP. GMP + Diphosphate <=> Guanine + 5-Phospho-alpha-D-ribose 1-diphosphate (R01229, EC 2.4.2.8). Catalysed by hypoxanthine phosphoribosyltransferase: hpt.
- dGMP <=> dGDP. ATP + dGMP <=> ADP + dGDP (R02090, EC 2.7.4.8). Catalysed by guanylate kinase: gmk.
- Uracil => UMP. UMP + Diphosphate <=> Uracil + 5-Phospho-alpha-D-ribose 1-diphosphate (R00966, EC 2.4.2.9). Catalysed by uracil phosphoribosyltransferase: upp (NCTC11432_02457).
- UMP => Uridine. UMP + H2O <=> Uridine + Orthophosphate (R00963, EC 3.1.3.5). Catalysed by 5'-nucleotidase: NCTC11432_02565, yfkN; 5'/3'-nucleotidase: surE.
- Uridine => UMP. ATP + Uridine <=> ADP + UMP (R00964, EC 2.7.1.48). Catalysed by uridine kinase: udk (NCTC11432_00948).
- Uridine => UMP. GTP + Uridine <=> GDP + UMP (R00968, EC 2.7.1.48). Catalysed by uridine kinase: udk.
- Uridine <=> Uracil. Uridine + Orthophosphate <=> Uracil + alpha-D-Ribose 1-phosphate (R01876, EC 2.4.2.3). Catalysed by uridine phosphorylase: udp (NCTC11432_00338).
- CMP => Cytidine. CMP + H2O <=> Cytidine + Orthophosphate (R00511, EC 3.1.3.5). Catalysed by 5'-nucleotidase: NCTC11432_02565, yfkN; 5'/3'-nucleotidase: surE.
- Cytidine => CMP. ATP + Cytidine <=> ADP + CMP (R00513, EC 2.7.1.48). Catalysed by uridine kinase: udk.
- CMP <=> CDP. ATP + CMP <=> ADP + CDP (R00512, EC 2.7.4.25). Catalysed by CMP/dCMP kinase: cmk (NCTC11432_00441).
- Cytidine => CMP. GTP + Cytidine <=> GDP + CMP (R00517, EC 2.7.1.48). Catalysed by uridine kinase: udk.
- Cytidine => Uridine. Cytidine + H2O <=> Uridine + Ammonia (R01878, EC 3.5.4.5). Catalysed by cytidine deaminase: cdd (NCTC11432_02073).
- dCMP => dUMP. dCMP + H2O <=> dUMP + Ammonia (R01663, EC 3.5.4.12). Catalysed by dCMP deaminase: ribD_1 (NCTC11432_03005).
- dUMP => Deoxyuridine. dUMP + H2O <=> Deoxyuridine + Orthophosphate (R02102, EC 3.1.3.5). Catalysed by 5'-nucleotidase: NCTC11432_02565, yfkN; 5'/3'-nucleotidase: surE.
- Deoxyuridine => dUMP. ATP + Deoxyuridine <=> ADP + dUMP (R02099, EC 2.7.1.21). Catalysed by thymidine kinase: tdk (NCTC11432_03311).
- dCMP => Deoxycytidine. dCMP + H2O <=> Deoxycytidine + Orthophosphate (R01664, EC 3.1.3.5). Catalysed by 5'-nucleotidase: NCTC11432_02565, yfkN; 5'/3'-nucleotidase: surE.
- Deoxycytidine => dCMP. ATP + Deoxycytidine <=> ADP + dCMP (R01666, EC 2.7.1.74). Catalysed by deoxyadenosine/deoxycytidine kinase: dck (NCTC11432_01689).
- dCMP <=> dCDP. ATP + dCMP <=> ADP + dCDP (R01665, EC 2.7.4.25). Catalysed by CMP/dCMP kinase: cmk.
- Deoxycytidine => Deoxyuridine. Deoxycytidine + H2O <=> Deoxyuridine + Ammonia (R02485, EC 3.5.4.5). Catalysed by cytidine deaminase: cdd.
- dTMP => Thymidine. dTMP + H2O <=> Thymidine + Orthophosphate (R01569, EC 3.1.3.5). Catalysed by 5'-nucleotidase: NCTC11432_02565, yfkN; 5'/3'-nucleotidase: surE.
- Thymidine => dTMP. ATP + Thymidine <=> ADP + dTMP (R01567, EC 2.7.1.21). Catalysed by thymidine kinase: tdk.
- dTTP => dTMP. dTTP + H2O <=> dTMP + Diphosphate (R11323, EC 3.6.1.-). Catalysed by nucleoside triphosphate pyrophosphatase: maf (NCTC11432_03293).
- Adenosine <=> Adenine. Adenosine + Orthophosphate <=> Adenine + alpha-D-Ribose 1-phosphate (R01561, EC 2.4.2.1). Catalysed by purine-nucleoside phosphorylase: punA; purine-nucleoside phosphorylase: deoD.
- Xanthine => Xanthosine 5'-phosphate. Xanthosine 5'-phosphate + Diphosphate <=> Xanthine + 5-Phospho-alpha-D-ribose 1-diphosphate (R02142, EC 2.4.2.8). Catalysed by hypoxanthine phosphoribosyltransferase: hpt.
- Xanthosine 5'-phosphate => Xanthosine. Xanthosine 5'-phosphate + H2O <=> Xanthosine + Orthophosphate (R02719, EC 3.1.3.5). Catalysed by 5'-nucleotidase: NCTC11432_02565, yfkN; 5'/3'-nucleotidase: surE.
- Xanthosine <=> Xanthine. Xanthosine + Orthophosphate <=> Xanthine + alpha-D-Ribose 1-phosphate (R02297, EC 2.4.2.1). Catalysed by purine-nucleoside phosphorylase: punA; purine-nucleoside phosphorylase: deoD.
- UTP => UMP. UTP + H2O <=> UMP + Diphosphate (R00662, EC 3.6.1.-). Catalysed by nucleoside triphosphate pyrophosphatase: maf.
- CTP => CMP. CTP + H2O <=> CMP + Diphosphate (R00515, EC 3.6.1.-). Catalysed by nucleoside triphosphate pyrophosphatase: maf.
- XTP => Xanthosine 5'-phosphate. XTP + H2O <=> Xanthosine 5'-phosphate + Diphosphate (R02720, EC 3.6.1.66). Catalysed by XTP/dITP diphosphohydrolase: NCTC11432_05171.
- dIDP <=> dITP. ATP + dIDP <=> ADP + dITP (R03530, EC 2.7.4.6). Catalysed by nucleoside-diphosphate kinase: ndk.
- dITP => 2'-Deoxyinosine 5'-phosphate. dITP + H2O <=> 2'-Deoxyinosine 5'-phosphate + Diphosphate (R03531, EC 3.6.1.66). Catalysed by XTP/dITP diphosphohydrolase: NCTC11432_05171.
- 2'-Deoxyinosine 5'-phosphate => Deoxyinosine. 2'-Deoxyinosine 5'-phosphate + H2O <=> Deoxyinosine + Orthophosphate (R12958, EC 3.1.3.5). Catalysed by 5'-nucleotidase: NCTC11432_02565, yfkN; 5'/3'-nucleotidase: surE.
- Deoxyinosine <=> Hypoxanthine. Deoxyinosine + Orthophosphate <=> Hypoxanthine + 2-Deoxy-D-ribose 1-phosphate (R02748, EC 2.4.2.1). Catalysed by purine-nucleoside phosphorylase: punA; purine-nucleoside phosphorylase: deoD.
- IDP <=> ITP. ATP + IDP <=> ADP + ITP (R00722, EC 2.7.4.6). Catalysed by nucleoside-diphosphate kinase: ndk.
- dAMP <=> dADP. ATP + dAMP <=> ADP + dADP (R01547, EC 2.7.4.3). Catalysed by adenylate kinase: adk.
- dAMP => Deoxyadenosine. dAMP + H2O <=> Deoxyadenosine + Orthophosphate (R02088, EC 3.1.3.5). Catalysed by 5'-nucleotidase: NCTC11432_02565, yfkN; 5'/3'-nucleotidase: surE.
- Deoxyadenosine => dAMP. ATP + Deoxyadenosine <=> ADP + dAMP (R02089, EC 2.7.1.76). Catalysed by deoxyadenosine/deoxycytidine kinase: dck.
- Deoxyadenosine => Deoxyinosine. Deoxyadenosine + H2O <=> Deoxyinosine + Ammonia (R02556, EC 3.5.4.4). Catalysed by adenosine deaminase CECR1: NCTC11432_01747.
- Deoxyadenosine <=> Adenine. Deoxyadenosine + Orthophosphate <=> Adenine + 2-Deoxy-D-ribose 1-phosphate (R02557, EC 2.4.2.1). Catalysed by purine-nucleoside phosphorylase: punA; purine-nucleoside phosphorylase: deoD.

## Modules complete in this genome
- Adenine ribonucleotide biosynthesis, IMP => ADP,ATP (M00049)
- Guanine ribonucleotide biosynthesis, IMP => GDP,GTP (M00050)
- Pyrimidine ribonucleotide biosynthesis, UMP => UDP/UTP,CDP/CTP (M00052)
- Deoxyribonucleotide biosynthesis, ADP/GDP/CDP/UDP => dATP/dGTP/dCTP/dUTP (M00053)
